A KEGG organism pathway
Organism: Streptococcus pneumoniae SPN994038 (serotype 3) (Prokaryotes > Bacteria > Bacilli > Streptococcus)
Derived from the reference map by orthology, which does not show that the pathway is active here.

Genes
rpoB (SPN994038_17140): DNA-directed RNA polymerase beta chain [K03043; EC 2.7.7.6]
rpoC (SPN994038_17130): DNA-directed RNA polymerase beta' chain [K03046; EC 2.7.7.6]
rpoA (SPN994038_02510): DNA-directed RNA polymerase alpha chain [K03040; EC 2.7.7.6]
rpoZ (SPN994038_15150): DNA-directed RNA polymerase omega chain [K03060; EC 2.7.7.6]
rpoE (SPN994038_04500): putative DNA-directed RNA polymerase, delta subunit [K03048]

This pathway is RNA polymerase - Streptococcus pneumoniae SPN994038 (serotype 3).
KEGG pathway spnm03020
Class: Genetic Information Processing > Transcription
